One subsystem of SRR9275396.asm1 (Gibbons-Lab/2021_microbiome_course_data), a genome-scale metabolic model of an organism or community that the file does not name: 8 reactions and 2 genes.
The model file names no subsystems; reactions are grouped by the subsystem or pathway that their identifiers have in BiGG, VMH, KEGG or MetaCyc, so a group may be only a fragment of its pathway.

1. Carboxymycobactin secretion  to periplasm
   Carboxymycobactin T (R=8 carbon, final carbon is carboxyl group) [cytosol] + H+ [periplasm] -> Carboxymycobactin T (R=8 carbon, final carbon is carboxyl group) [periplasm] + H+ [cytosol]

2. Carboxymycobactin secretion  to extracellular
   Carboxymycobactin T (R=8 carbon, final carbon is carboxyl group) [periplasm] + H+ [periplasm] -> Carboxymycobactin T (R=8 carbon, final carbon is carboxyl group) [extracellular space] + H+ [cytosol]

3. Iron transport from ferric dicitrate via ABC system  periplasm
   ATP [cytosol] + Fe(III)dicitrate [periplasm] + H2O [cytosol] -> ADP [cytosol] + Fe(III)dicitrate [cytosol] + H+ [cytosol] + Phosphate [cytosol]
   Genes: k141_101_7

4. Ferric dicitrate chelation
   2 Citrate + Iron (Fe3+) <-> Fe(III)dicitrate  (cytosol)
   Genes: none (spontaneous)

5. Ferrypioverdine  Pputida specific  Ton dependent transport
   Ferrypyoverdine P putida KT2440 specific [extracellular space] + H+ [periplasm] -> Ferrypyoverdine P putida KT2440 specific [periplasm] + H+ [cytosol]

6. Ferrypyoverdine  dissociation reduction  Pputida specific
   2 Ferrypyoverdine P putida KT2440 specific + Reduced pyrroloquinoline-quinone <-> 2 Fe2+ + 2 H+ + Pyrroloquinoline-quinone + 2 Pyoverdine P putida specific  (periplasm)

7. Pyoverdine export system
   ATP [cytosol] + H2O [cytosol] + Pyoverdine P putida specific [periplasm] -> ADP [cytosol] + H+ [cytosol] + Phosphate [cytosol] + Pyoverdine P putida specific [extracellular space]
   Genes: k141_40_74

8. Ferripyoverdine complex formation  P putida KT2440 specific
   Iron (Fe3+) + Pyoverdine P putida specific <-> Ferrypyoverdine P putida KT2440 specific  (extracellular space)
   Genes: none (spontaneous)

Genes: k141_101_7, k141_40_74

Subsystem: Iron uptake and metabolism